Pathway: Cationic antimicrobial peptide (CAMP) resistance - Leifsonia sp. ZF2019
KEGG pathway leiz01503
Organism: Leifsonia sp. ZF2019 (Prokaryotes > Bacteria > Actinomycetota > Leifsonia)
Projected from a reference pathway through KEGG orthologs, so not all of it need apply to this organism.
Only part of this genome's gene assignments is listed here.
Class: Human Diseases > Drug resistance: antimicrobial

## Genes
IT072_00085: peptidylprolyl isomerase [K03767; EC 5.2.1.8]
